Pentose and glucuronate interconversions in Geobacillus sp. (strain Y412MC61)
Subsystem of Path2Models BMID000000141222, a genome-scale metabolic model of Geobacillus sp. (strain Y412MC61). It holds 11 reactions and 22 genes.
The model assigns no subsystems; reactions are grouped by the KEGG pathway of their KEGG reaction, so a group may be only a fragment of its pathway. Arrows are two-way because the pipeline did not curate directions.

- D-xylulose 5-phosphate(2-) <=> D-ribulose 5-phosphate(2-) in the intracellular. D-Ribulose-5-phosphate 3-epimerase (EC 5.1.3.1), encoded by GYMC61_1959 or MetaCyc_GI3L_2052_MONOMER. KEGG R01529.
- H(+) + D-ribulose 5-phosphate(2-) + ADP <=> ATP + D-Ribulose in the intracellular. ATP:D-ribulose 5-phosphotransferase (EC 2.7.1.16, 2.7.1.47), encoded by GYMC61_2735. KEGG R01526.
- L-arabinopyranose <=> L-Ribulose in the intracellular. L-Arabinose aldose-ketose-isomerase (EC 5.3.1.4), encoded by GYMC61_2734. KEGG R01761.
- H(+) + ADP + L-ribulose 5-phosphate(2-) <=> L-Ribulose + ATP in the intracellular. ATP:L-ribulose 5-phosphotransferase (EC 2.7.1.16), encoded by GYMC61_2735. KEGG R02439.
- D-xylulose 5-phosphate(2-) <=> L-ribulose 5-phosphate(2-) in the intracellular. L-ribulose-5-phosphate 4-epimerase (EC 5.1.3.4), encoded by GYMC61_2736 or MetaCyc_GI3L_2842_MONOMER. KEGG R05850.
- H(+) + D-xylulose 5-phosphate(2-) + ADP <=> ATP + D-Xylulose in the intracellular. ATP:D-xylulose 5-phosphotransferase (EC 2.7.1.17), encoded by GYMC61_2687. KEGG R01639.
- D-xylose <=> D-Xylulose in the intracellular. D-xylose aldose-ketose-isomerase (EC 5.3.1.5), encoded by GYMC61_2688. KEGG R01432.
- H(+) + diphosphate(3-) + UDP-D-glucose(2-) <=> H(+) + UTP (3-) + alpha-D-glucose 1-phosphate(2-) in the intracellular. UTP:alpha-D-glucose-1-phosphate uridylyltransferase (EC 2.7.7.9), encoded by GYMC61_3361 or MetaCyc_GI3L_3478_MONOMER or MetaCyc_GI3L_3497_MONOMER. KEGG R00289.
- H2O + UDP-D-glucose(2-) + 2 NAD(+) <=> 3 H(+) + 2 NADH(2-) + UDP-alpha-D-glucuronate(3-) in the intracellular. UDP-glucose:NAD+ 6-oxidoreductase (EC 1.1.1.22), encoded by GYMC61_1642 or GYMC61_3344 or MetaCyc_GI3L_1734_MONOMER or MetaCyc_GI3L_3373_MONOMER or MetaCyc_GI3L_3461_MONOMER. KEGG R00286.
- H2O + 2-dehydro-3-deoxy-D-gluconate <=> D-mannonate in the intracellular. D-mannonate hydro-lyase (EC 4.2.1.8), encoded by GYMC61_2699 or MetaCyc_GI3L_2805_MONOMER. KEGG R05606.
- H2O + NADP(+) + 2,5-dioxopentanoate <=> 2 H(+) + 2-oxoglutarate + NADPH in the intracellular. 2,5-dioxopentanoate:NADP+ 5-oxidoreductase (EC 1.2.1.-, 1.2.1.26, 1.2.1.3), encoded by GYMC61_1054 or GYMC61_1253 or GYMC61_2307 or GYMC61_3296. KEGG R00264.